One subsystem of C_acetobutylicum (DriesClose/Validation-PaRMMoSaHN), a genome-scale metabolic model of an organism or community that the file does not name: 25 reactions and 16 genes.

1. Ethanol:NAD+ oxidoreductase, EC 1.1.1.1
   NAD + Ethanol <-> H+ + NADH + Acetaldehyde  (cytosol)
   Genes: BCPNCO_17245 or BCPNCO_19285 or BCPNCO_19935

2. (2R,3S)-3-methylmalate:NAD+ oxidoreductase, EC 1.1.1.85
   NAD + D-erythro-3-Methylmalate -> CO2 + NADH + 2-Oxobutyrate  (cytosol)
   Genes: BCPNCO_05145 or BCPNCO_16175

3. Glycerol:NAD+ oxidoreductase, EC 1.1.1.1
   NAD + Glycerol <-> H+ + NADH + D-Glyceraldehyde  (cytosol)
   Genes: BCPNCO_10105 or BCPNCO_17245 or BCPNCO_19285 or BCPNCO_19935

4. acetyl-CoA:3-methyl-2-oxobutanoate C-acetyltransferase (thioester-hydrolysing, carboxymethyl-forming), EC 2.3.3.13, 4.1.3.12
   H2O + Acetyl-CoA + 3-Methyl-2-oxobutanoate -> H+ + CoA + 2-Isopropylmalate  (cytosol)
   Genes: BCPNCO_01515 or BCPNCO_16190

5. 2-Isopropylmalate hydro-lyase, EC 4.2.1.33
   2-Isopropylmalate <-> H2O + 2-Isopropylmaleate  (cytosol)
   Genes: (BCPNCO_05140 or BCPNCO_16185) and BCPNCO_16180

6. 3-Isopropylmalate hydro-lyase, EC 4.2.1.33
   3-Isopropylmalate <-> H2O + 2-Isopropylmaleate  (cytosol)
   Genes: (BCPNCO_05140 or BCPNCO_16185) and BCPNCO_16180

7. 3-isopropylmalate dehydratase, EC 4.2.1.33
   2-Isopropylmalate <-> 3-Isopropylmalate  (cytosol)
   Genes: (BCPNCO_05140 or BCPNCO_16185) and BCPNCO_16180

8. 3-Isopropylmalate:NAD+ oxidoreductase, EC 1.1.1.85
   NAD + 3-Isopropylmalate <-> H+ + NADH + 2-isopropyl-3-oxosuccinate  (cytosol)
   Genes: BCPNCO_05145 or BCPNCO_16175

9. 3-isopropylmalate dehydrogenase, EC 1.1.1.85
   NAD + 3-Isopropylmalate -> CO2 + NADH + 4MOP  (cytosol)
   Genes: BCPNCO_05145 or BCPNCO_16175

10. Retinol:NAD+ oxidoreductase, EC 1.1.1.1
   NAD + Retinol <-> H+ + NADH + Retinal  (cytosol)
   Genes: BCPNCO_17050 or BCPNCO_17245 or BCPNCO_19285 or BCPNCO_19935

11. Propane-1,3-diol:NAD+ 1-oxidoreductase, EC 1.1.1.1
   H+ + NADH + Propanal <-> NAD + Optal  (cytosol)
   Genes: BCPNCO_16855 or BCPNCO_16860 or BCPNCO_17245 or BCPNCO_19285 or BCPNCO_19415 or BCPNCO_19935

12. Phenylethylalcohol:NAD+ oxidoreductase, EC 1.1.1.1
   NAD + 2-phenylethanol <-> H+ + NADH + alpha-Tolualdehyde  (cytosol)
   Genes: BCPNCO_17245 or BCPNCO_19285 or BCPNCO_19935

13. (3S)-3-Methyl-2-oxopentanoate carboxy-lyase, EC 4.1.1.72
   H+ + 3MOP -> CO2 + 2-Methylbutanal  (cytosol)
   Genes: BCPNCO_19235

14. 4-Hydroxyphenylethanol:NAD+ oxidoreductase, EC 1.1.1.1
   NAD + Tyrosol <-> H+ + NADH + 4-Hydroxyphenylacetaldehyde  (cytosol)
   Genes: BCPNCO_17245 or BCPNCO_19285 or BCPNCO_19935

15. rxn03282, EC 1.1.1.1
   NAD + 5beta-Cholestane-3alpha,7alpha,26-triol <-> H+ + NADH + 3alpha,7alpha-Dihydroxy-5beta-cholestan-26-al  (cytosol)
   Genes: BCPNCO_17245 or BCPNCO_19285 or BCPNCO_19935

16. 3,4-Dihydroxyphenylethyleneglycol:NAD+ oxidoreductase, EC 1.1.1.1
   NAD + 3,4-Dihydroxyphenylethyleneglycol <-> H+ + NADH + 3,4-Dihydroxymandelaldehyde  (cytosol)
   Genes: BCPNCO_17245 or BCPNCO_19285 or BCPNCO_19935

17. 3-Methylbutanol:NAD(P) oxidoreductase, EC 1.1.1.1
   NAD + Isoamyl alcohol <-> H+ + NADH + 3-Methylbutanal  (cytosol)
   Genes: BCPNCO_17245 or BCPNCO_19285 or BCPNCO_19935

18. 1-hydroxymethylnaphthalene:NAD+ oxidoreductase, EC 1.1.1.1
   NAD + 1-Naphthalenemethanol <-> H+ + NADH + 1-Naphthaldehyde  (cytosol)
   Genes: BCPNCO_17245 or BCPNCO_19285 or BCPNCO_19935

19. (2-naphthyl)methanol:NAD+ oxidoreductase, EC 1.1.1.1
   NAD + (2-Naphthyl)methanol <-> H+ + NADH + 2-Naphthaldehyde  (cytosol)
   Genes: BCPNCO_17245 or BCPNCO_19285 or BCPNCO_19935

20. Trichloroethanol:NAD+ oxidoreductase, EC 1.1.1.1
   H+ + NADH + Chloral hydrate -> H2O + NAD + Trichloroethanol  (cytosol)
   Genes: BCPNCO_17245 or BCPNCO_19285 or BCPNCO_19935

21. alcophosphamide:NAD+ oxidoreductase, EC 1.1.1.1
   H+ + NADH + Aldophosphamide <-> NAD + Alcophosphamide  (cytosol)
   Genes: BCPNCO_17245 or BCPNCO_19285 or BCPNCO_19935

22. 2-phenyl-1,3-propanediol monocarbamate:NAD+ oxidoreductase, EC 1.1.1.1
   NAD + 2-Phenyl-1,3-propanediol monocarbamate <-> H+ + NADH + 3-Carbamoyl-2-phenylpropionaldehyde  (cytosol)
   Genes: BCPNCO_17245 or BCPNCO_19285 or BCPNCO_19935

23. 4-hydroxy-5-phenyltetrahydro-1,3-oxazin-2-one:NAD+ oxidoreductase, EC 1.1.1.1
   NAD + 4-Hydroxy-5-phenyltetrahydro-1,3-oxazin-2-one <-> H+ + NADH + 5-Phenyl-1,3-oxazinane-2,4-dione  (cytosol)
   Genes: BCPNCO_17245 or BCPNCO_19285 or BCPNCO_19935

24. trans-3-Chloro-2-propene-1-ol:NAD+ oxidoreductase, EC 1.1.1.1
   NAD + trans-3-Chloro-2-propene-1-ol <-> H+ + NADH + 3-Chloroallyl aldehyde  (cytosol)
   Genes: BCPNCO_17245 or BCPNCO_19285 or BCPNCO_19935

25. cis-3-Chloro-2-propene-1-ol:NAD+ oxidoreductase, EC 1.1.1.1
   NAD + cis-3-Chloro-2-propene-1-ol <-> H+ + NADH + cis-3-Chloroallyl aldehyde  (cytosol)
   Genes: BCPNCO_17245 or BCPNCO_19285 or BCPNCO_19935

Genes: BCPNCO_17245, BCPNCO_19285, BCPNCO_19935, BCPNCO_05145, BCPNCO_16175, BCPNCO_10105, BCPNCO_01515, BCPNCO_16190, BCPNCO_17050, BCPNCO_16855, BCPNCO_16860, BCPNCO_19415, BCPNCO_19235, BCPNCO_05140, BCPNCO_16185, BCPNCO_16180

Subsystem: 3-methylbutanol biosynthesis (engineered)